Path2Models BMID000000140637: Histidine metabolism
Organism: Flavobacterium johnsoniae (strain ATCC 17061 / DSM 2064 / UW101)
18 reactions and 31 genes.
The model assigns no subsystems; reactions are grouped by the KEGG pathway of their KEGG reaction, so a group may be only a fragment of its pathway. Arrows are two-way because the pipeline did not curate directions.

1. 4-imidazolone-5-propanoate amidohydrolase, EC 3.5.2.7
   H(+) + H2O + 4-Imidazolone-5-propanoate ⇌ H(+) + N-formimidoyl-L-glutamate(1-)  (intracellular)
   Genes: hutI [Fjoh_4570] or MetaCyc_GIXN_4643_MONOMER

2. N-Formimino-L-glutamate formiminohydrolase, EC 3.5.3.8
   H2O + N-formimidoyl-L-glutamate(1-) ⇌ formamide + L-glutamate  (intracellular)
   Genes: MetaCyc_GIXN_4645_MONOMER or MetaCyc_GIXN_4763_MONOMER

3. 5-Amino-2-oxopentanoate:2-oxoglutarate aminotransferase, EC 2.6.1.9
   3-(imidazol-4-yl)-2-oxopropyl phosphate(2-) + L-glutamate ⇌ L-histidinol phosphate(1-) + 2-oxoglutarate  (intracellular)
   Genes: FJOH_RS01170 [Fjoh_0217] or hisC [Fjoh_2876] or MetaCyc_GIXN_2942_MONOMER

4. R00270
   H(+) + H2O + 4-oxoglutaramate ⇌ H(+) + NH4(+) + 2-oxoglutarate  (intracellular)

5. L-histidine ammonia-lyase (urocanate-forming), EC 4.3.1.3
   NH4(+) + trans-urocanate ⇌ L-histidine zwitterion  (intracellular)
   Genes: FJOH_RS05770 [Fjoh_1109] or hutH [Fjoh_2576] or MetaCyc_GIXN_1131_MONOMER or MetaCyc_GIXN_2633_MONOMER

6. L-histidinal:NAD+ oxidoreductase, EC 1.1.1.23
   H2O + L-histidinal + NAD(+) ⇌ 2 H(+) + NADH(2-) + L-histidine zwitterion  (intracellular)
   Genes: hisD [Fjoh_2877] or MetaCyc_GIXN_2943_MONOMER

7. Imidazole acetaldehyde:NAD+ oxidoreductase, EC 1.2.1.3
   2 H(+) + NADH(2-) + imidazole-4-acetate ⇌ imidazole-4-acetaldehyde + H2O + NAD(+)  (intracellular)
   Genes: amaB [Fjoh_1225] or FJOH_RS15380 [Fjoh_2967] or FJOH_RS24335 [Fjoh_4713]

8. L-Histidinol:NAD+ oxidoreductase, EC 1.1.1.23
   H(+) + NADH(2-) + L-histidinal ⇌ L-histidinol(1+) + NAD(+)  (intracellular)
   Genes: hisD [Fjoh_2877] or MetaCyc_GIXN_2943_MONOMER

9. L-Histidinol-phosphate phosphohydrolase, EC 3.1.3.15
   L-histidinol(1+) + phosphate ⇌ L-histidinol phosphate(1-) + H2O  (intracellular)
   Genes: hisB [Fjoh_2875] or MetaCyc_GIXN_2941_MONOMER

10. N-Methylhistamine:oxygen oxidoreductase (deaminating) (copper-containing), EC 1.4.3.4
   H2O + N(tele)-methylhistaminium + dioxygen ⇌ NH4(+) + hydrogen peroxide + 1-methylimidazole-4-acetaldehyde  (intracellular)
   Genes: FJOH_RS19865 [Fjoh_3835]

11. R04558, EC 2.4.2.-, 4.1.3.-
   H(+) + D-erythro-1-(imidazol-4-yl)glycerol 3-phosphate(2-) + 5-amino-1-(5-phospho-D-ribosyl)imidazole-4-carboxamide(2-) + L-glutamate ⇌ 5-[(5-phospho-1-deoxy-D-ribulos-1-ylimino)methylamino]-1-(5-phospho-D-ribosyl)imidazole-4-carboxamide + L-glutamine zwitterion  (intracellular)
   Genes: hisF [Fjoh_2872] or hisH [Fjoh_2874] or MetaCyc_GIXN_2938_MONOMER or MetaCyc_GIXN_2940_MONOMER

12. N-(5'-Phospho-D-ribosylformimino)-5-amino-1- (5''-phospho-D-ribosyl)-4-imidazolecarboxamide ketol-isomerase, EC 5.3.1.16
   1-(5-phospho-D-ribosyl)-5-[(5-phospho-D-ribosylamino)methylideneamino]imidazole-4-carboxamide(4-) ⇌ 5-[(5-phospho-1-deoxy-D-ribulos-1-ylimino)methylamino]-1-(5-phospho-D-ribosyl)imidazole-4-carboxamide  (intracellular)
   Genes: hisA [Fjoh_2873] or MetaCyc_GIXN_2939_MONOMER

13. 4,5-Dihydro-4-oxo-5-imidazolepropanoate hydro-lyase, EC 4.2.1.49
   H(+) + 4-Imidazolone-5-propanoate ⇌ H(+) + H2O + trans-urocanate  (intracellular)
   Genes: FJOH_RS09910 [Fjoh_1908] or MetaCyc_GIXN_1949_MONOMER

14. 1-(5-phospho-D-ribosyl)-ATP:diphosphate phospho-alpha-D-ribosyl-transferase, EC 2.4.2.17
   ATP + 5-phosphoribosyl diphosphate ⇌ diphosphate(3-) + 1-(5-phospho-D-ribosyl)-ATP  (intracellular)
   Genes: hisG [Fjoh_2878] or MetaCyc_GIXN_2944_MONOMER

15. Phosphoribosyl-ATP pyrophosphohydrolase, EC 3.6.1.31
   H(+) + diphosphate(3-) + 1-(5-phosphoribosyl)-5'-AMP ⇌ 1-(5-phospho-D-ribosyl)-ATP + H2O  (intracellular)
   Genes: hisIE [Fjoh_2871] or MetaCyc_GIXN_2937_MONOMER

16. D-erythro-1-(Imidazol-4-yl)glycerol 3-phosphate hydro-lyase, EC 4.2.1.19
   3-(imidazol-4-yl)-2-oxopropyl phosphate(2-) + H2O ⇌ D-erythro-1-(imidazol-4-yl)glycerol 3-phosphate(2-)  (intracellular)
   Genes: hisB [Fjoh_2875] or MetaCyc_GIXN_2941_MONOMER

17. 1-(5-phospho-D-ribosyl)-AMP 1,6-hydrolase, EC 3.5.4.19
   1-(5-phospho-D-ribosyl)-5-[(5-phospho-D-ribosylamino)methylideneamino]imidazole-4-carboxamide(4-) ⇌ 1-(5-phosphoribosyl)-5'-AMP + H2O  (intracellular)
   Genes: hisIE [Fjoh_2871] or MetaCyc_GIXN_2937_MONOMER

18. R04282
   H(+) + H2O + 4-Imidazolone-5-propanoate ⇌ H(+) + formyl-isoglutamine  (intracellular)